MegaModel for ASV00120;seqs=250666;samples=667 from 4 members (ModelSEED/MicrobiomeNotebooks): Fatty acid synthesis
Organism: an organism or community that the file does not name
75 reactions and 5 genes.
The model file names no subsystems; reactions are grouped by the subsystem or pathway that their identifiers have in BiGG, VMH, KEGG or MetaCyc, so a group may be only a fragment of its pathway.

1. 10-methyl-undecanoyl-ACPmalonyl-[acyl-carrier-protein] C-acyltransferase (decarboxylating) (3OAS10M11), EC 2.3.1.41
   10-methyl-undecanoyl-ACP + proton + Malonyl-[acyl-carrier protein] => 12-methyl-3-oxo-tridecanoyl-ACP + acyl carrier protein + Carbon dioxide  (cytosol)
   Genes: HMPREF0990_RS12220 and unknown gene
   MetaNetX MNXR47572

2. 12-methyl-3-oxo-tridecanoyl-ACPNADP+ oxidoreductase (3OAR12M13), EC 1.1.1.100
   12-methyl-3-oxo-tridecanoyl-ACP + proton + Nicotinamide adenine dinucleotide phosphate - reduced <=> 12-methyl-3-hydroxy-tridecanoyl-ACP + Nicotinamide adenine dinucleotide phosphate  (cytosol)
   Genes: HMPREF0990_RS11870 or HMPREF0990_RS12225 or HMPREF0990_RS12085
   MetaNetX MNXR27700

3. 12-methyl-3-hydroxy-tridecanoyl-ACP hydro-lyase (3HAD12M13), EC 4.2.1.59
   12-methyl-3-hydroxy-tridecanoyl-ACP => 12-methyl-trans-tridec-2-enoyl-ACP + Water  (cytosol)
   Genes: 411460.6.peg.945
   MetaNetX MNXR27701

4. 12-methyl-tridecanoyl-ACPmalonyl-[acyl-carrier-protein] C-acyltransferase (decarboxylating) (3OAS12M13), EC 2.3.1.41
   12-methyl-tridecanoyl-ACP + proton + Malonyl-[acyl-carrier protein] => 14-methyl-3-oxo-pentadecanoyl-ACP + acyl carrier protein + Carbon dioxide  (cytosol)
   Genes: unknown gene and HMPREF0990_RS12220
   MetaNetX MNXR47573

5. 14-methyl-3-oxo-pentadecanoyl-ACPNADP+ oxidoreductase (3OAR14M15), EC 1.1.1.100
   14-methyl-3-oxo-pentadecanoyl-ACP + proton + Nicotinamide adenine dinucleotide phosphate - reduced <=> 14-methyl-3-hydroxy-pentadecanoyl-ACP + Nicotinamide adenine dinucleotide phosphate  (cytosol)
   Genes: HMPREF0990_RS12225 or HMPREF0990_RS12085 or HMPREF0990_RS11870
   MetaNetX MNXR27704

6. 14-methyl-3-hydroxy-pentadecanoyl-ACP hydro-lyase (3HAD14M15), EC 4.2.1.59
   14-methyl-3-hydroxy-pentadecanoyl-ACP => 14-methyl-trans-pentadec-2-enoyl-ACP + Water  (cytosol)
   Genes: 411460.6.peg.945
   MetaNetX MNXR27705

7. 2-methylpropionyl-ACPmalonyl-[acyl-carrier-protein] C-acyltransferase (decarboxylating) (3OAS2M3), EC 2.3.1.41
   2-methylpropionyl-ACP,isobutyryl-ACP + proton + Malonyl-[acyl-carrier protein] => 4-methyl-3-oxo-pentanoyl-ACP + acyl carrier protein + Carbon dioxide  (cytosol)
   Genes: unknown gene and HMPREF0990_RS12220
   MetaNetX MNXR47568

8. 4-methyl-3-oxo-pentanoyl-ACPNADP+ oxidoreductase (3OAR4M5), EC 1.1.1.100
   4-methyl-3-oxo-pentanoyl-ACP + proton + Nicotinamide adenine dinucleotide phosphate - reduced <=> 4-methyl-3-hydroxy-pentanoyl-ACP + Nicotinamide adenine dinucleotide phosphate  (cytosol)
   Genes: HMPREF0990_RS12085 or HMPREF0990_RS12225 or HMPREF0990_RS11870
   MetaNetX MNXR27684

9. 4-methyl-3-hydroxy-pentanoyl-ACP hydro-lyase (3HAD4M5), EC 4.2.1.59
   4-methyl-3-hydroxy-pentanoyl-ACP => 4-methyl-trans-pent-2-enoyl-ACP + Water  (cytosol)
   Genes: 411460.6.peg.945
   MetaNetX MNXR27685

10. 3-methylbutanoyl-ACPmalonyl-[acyl-carrier-protein] C-acyltransferase (decarboxylating) (3OAS3M4), EC 2.3.1.41
   3-methylbutanoyl-ACP,isovaleryl-ACP + proton + Malonyl-[acyl-carrier protein] => 5-methyl-3-oxo-hexanoyl-ACP + acyl carrier protein + Carbon dioxide  (cytosol)
   Genes: unknown gene and HMPREF0990_RS12220
   MetaNetX MNXR47561

11. 5-methyl-3-oxo-hexanoyl-ACPNADP+ oxidoreductase (3OAR5M6), EC 1.1.1.100
   5-methyl-3-oxo-hexanoyl-ACP + proton + Nicotinamide adenine dinucleotide phosphate - reduced <=> 5-methyl-3-hydroxy-hexanoyl-ACP + Nicotinamide adenine dinucleotide phosphate  (cytosol)
   Genes: HMPREF0990_RS11870 or HMPREF0990_RS12085 or HMPREF0990_RS12225
   MetaNetX MNXR27659

12. 5-methyl-3-hydroxy-hexanoyl-ACP hydro-lyase (3HAD5M6), EC 4.2.1.59
   5-methyl-3-hydroxy-hexanoyl-ACP => 5-methyl-trans-hex-2-enoyl-ACP + Water  (cytosol)
   MetaNetX MNXR27660

13. 5mthex2eACP[c][e]:nad[c]P+ oxidoreductase (A-specific) (EAR5M6), EC 1.3.1.10
   5-methyl-trans-hex-2-enoyl-ACP + proton + Nicotinamide adenine dinucleotide phosphate - reduced => 5-methyl-hexanoyl-ACP + Nicotinamide adenine dinucleotide phosphate  (cytosol)
   MetaNetX MNXR27661

14. 5-methyl-hexanoyl-ACPmalonyl-[acyl-carrier-protein] C-acyltransferase (decarboxylating) (3OAS5M6), EC 2.3.1.41
   5-methyl-hexanoyl-ACP + proton + Malonyl-[acyl-carrier protein] => 7-methyl-3-oxo-octanoyl-ACP + acyl carrier protein + Carbon dioxide  (cytosol)
   Genes: HMPREF0990_RS12220 and unknown gene
   MetaNetX MNXR47562

15. 7-methyl-3-oxo-octanoyl-ACPNADP+ oxidoreductase (3OAR7M8), EC 1.1.1.100
   7-methyl-3-oxo-octanoyl-ACP + proton + Nicotinamide adenine dinucleotide phosphate - reduced <=> 7-methyl-3-hydroxy-octanoyl-ACP + Nicotinamide adenine dinucleotide phosphate  (cytosol)
   Genes: HMPREF0990_RS12225 or HMPREF0990_RS12085 or HMPREF0990_RS11870
   MetaNetX MNXR27663

16. 7-methyl-3-hydroxy-octanoyl-ACP hydro-lyase (3HAD7M8), EC 4.2.1.59
   7-methyl-3-hydroxy-octanoyl-ACP => 7-methyl-trans-oct-2-enoyl-ACP + Water  (cytosol)
   MetaNetX MNXR27664

17. 7mtoct2eACP[c][e]:nad[c]P+ oxidoreductase (A-specific) (EAR7M8), EC 1.3.1.10
   7-methyl-trans-oct-2-enoyl-ACP + proton + Nicotinamide adenine dinucleotide phosphate - reduced => 7-methyl-octanoyl-ACP + Nicotinamide adenine dinucleotide phosphate  (cytosol)
   MetaNetX MNXR27665

18. 7-methyl-octanoyl-ACPmalonyl-[acyl-carrier-protein] C-acyltransferase (decarboxylating) (3OAS7M8), EC 2.3.1.41
   7-methyl-octanoyl-ACP + proton + Malonyl-[acyl-carrier protein] => 9-methyl-3-oxo-decanoyl-ACP + acyl carrier protein + Carbon dioxide  (cytosol)
   Genes: HMPREF0990_RS12220 and unknown gene
   MetaNetX MNXR47563

19. 9-methyl-3-oxo-decanoyl-ACPNADP+ oxidoreductase (3OAR9M10), EC 1.1.1.100
   9-methyl-3-oxo-decanoyl-ACP + proton + Nicotinamide adenine dinucleotide phosphate - reduced <=> 9-methyl-3-hydroxy-decanoyl-ACP + Nicotinamide adenine dinucleotide phosphate  (cytosol)
   Genes: HMPREF0990_RS11870 or HMPREF0990_RS12085 or HMPREF0990_RS12225
   MetaNetX MNXR27667

20. 9-methyl-3-hydroxy-decanoyl-ACP hydro-lyase (3HAD9M10), EC 4.2.1.59
   9-methyl-3-hydroxy-decanoyl-ACP => 9-methyl-trans-dec-2-enoyl-ACP + Water  (cytosol)
   MetaNetX MNXR27668

21. 9mtdec2eACP[c][e]:nad[c]P+ oxidoreductase (A-specific (EAR9M10), EC 1.3.1.10
   9-methyl-trans-dec-2-enoyl-ACP + proton + Nicotinamide adenine dinucleotide phosphate - reduced => 9-methyl-decanoyl-ACP + Nicotinamide adenine dinucleotide phosphate  (cytosol)
   MetaNetX MNXR27669

22. 9-methyl-decanoyl-ACPmalonyl-[acyl-carrier-protein] C-acyltransferase (decarboxylating) (3OAS9M10), EC 2.3.1.41
   9-methyl-decanoyl-ACP + proton + Malonyl-[acyl-carrier protein] => 11-methyl-3-oxo-dodecanoyl-ACP + acyl carrier protein + Carbon dioxide  (cytosol)
   Genes: HMPREF0990_RS12220 and unknown gene
   MetaNetX MNXR47564

23. 11-methyl-3-oxo-dodecanoyl-ACPNADP+ oxidoreductase (3OAR11M12), EC 1.1.1.100
   11-methyl-3-oxo-dodecanoyl-ACP + proton + Nicotinamide adenine dinucleotide phosphate - reduced <=> 11-methyl-3-hydroxy-dodecanoyl-ACP + Nicotinamide adenine dinucleotide phosphate  (cytosol)
   Genes: HMPREF0990_RS12225 or HMPREF0990_RS12085 or HMPREF0990_RS11870
   MetaNetX MNXR27671

24. 11-methyl-3-hydroxy-dodecanoyl-ACP hydro-lyase (3HAD11M12), EC 4.2.1.59
   11-methyl-3-hydroxy-dodecanoyl-ACP => 11-methyl-trans-dodec-2-enoyl-ACP + Water  (cytosol)
   MetaNetX MNXR27672

25. 11mtddec2eACP[c][e]:nad[c]P+ oxidoreductase (A-specific) (EAR11M12), EC 1.3.1.10
   11-methyl-trans-dodec-2-enoyl-ACP + proton + Nicotinamide adenine dinucleotide phosphate - reduced => 11-methyl-dodecanoyl-ACP + Nicotinamide adenine dinucleotide phosphate  (cytosol)
   MetaNetX MNXR27673

26. 11-methyl-dodecanoyl-ACPmalonyl-[acyl-carrier-protein] C-acyltransferase (decarboxylating) (3OAS11M12), EC 2.3.1.41
   11-methyl-dodecanoyl-ACP + proton + Malonyl-[acyl-carrier protein] => 13-methyl-3-oxo-tetra-decanoyl-ACP + acyl carrier protein + Carbon dioxide  (cytosol)
   Genes: unknown gene and HMPREF0990_RS12220
   MetaNetX MNXR47565

27. 13-methyl-3-oxo-tetra-decanoyl-ACPNADP+ oxidoreductase (3OAR13M14), EC 1.1.1.100
   13-methyl-3-oxo-tetra-decanoyl-ACP + proton + Nicotinamide adenine dinucleotide phosphate - reduced <=> 13-methyl-3-hydroxy-tetra-decanoyl-ACP + Nicotinamide adenine dinucleotide phosphate  (cytosol)
   Genes: HMPREF0990_RS11870 or HMPREF0990_RS12225 or HMPREF0990_RS12085
   MetaNetX MNXR27675

28. 13-methyl-3-hydroxy-tetra-decanoyl-ACP hydro-lyase (3HAD13M14), EC 4.2.1.59
   13-methyl-3-hydroxy-tetra-decanoyl-ACP => 13-methyl-trans-tetra-dec-2-enoyl-ACP + Water  (cytosol)
   MetaNetX MNXR27676

29. 13mtmrs2eACP[c][e]:nad[c]P+ oxidoreductase (A-specific) (EAR13M14), EC 1.3.1.10
   13-methyl-trans-tetra-dec-2-enoyl-ACP + proton + Nicotinamide adenine dinucleotide phosphate - reduced => 13-methyl-tetra-decanoyl-ACP + Nicotinamide adenine dinucleotide phosphate  (cytosol)
   MetaNetX MNXR27677

30. 13-methyl-tetra-decanoyl-ACPmalonyl-[acyl-carrier-protein] C-acyltransferase (decarboxylating) (3OAS13M14), EC 2.3.1.41
   13-methyl-tetra-decanoyl-ACP + proton + Malonyl-[acyl-carrier protein] => 15-methyl-3-oxo-hexa-decanoyl-ACP + acyl carrier protein + Carbon dioxide  (cytosol)
   Genes: HMPREF0990_RS12220 and unknown gene
   MetaNetX MNXR47566

31. 15-methyl-3-oxo-hexa-decanoyl-ACPNADP+ oxidoreductase (3OAR15M16), EC 1.1.1.100
   15-methyl-3-oxo-hexa-decanoyl-ACP + proton + Nicotinamide adenine dinucleotide phosphate - reduced <=> 15-methyl-3-hydroxy-hexa-decanoyl-ACP + Nicotinamide adenine dinucleotide phosphate  (cytosol)
   Genes: HMPREF0990_RS12085 or HMPREF0990_RS12225 or HMPREF0990_RS11870
   MetaNetX MNXR27679

32. 15-methyl-3-hydroxy-hexa-decanoyl-ACP hydro-lyase (3HAD15M16), EC 4.2.1.59
   15-methyl-3-hydroxy-hexa-decanoyl-ACP => 15-methyl-trans-hexa-dec-2-enoyl-ACP + Water  (cytosol)
   MetaNetX MNXR27680

33. 15mtpalm2eACP[c][e]:nad[c]P+ oxidoreductase (A-specific) (EAR15M16), EC 1.3.1.10
   15-methyl-trans-hexa-dec-2-enoyl-ACP + proton + Nicotinamide adenine dinucleotide phosphate - reduced => 15-methyl-hexa-decanoyl-ACP + Nicotinamide adenine dinucleotide phosphate  (cytosol)
   MetaNetX MNXR27681

34. 15-methyl-trans-hexa-dec-2-enoyl-ACPNAD+ oxidoreductase (A-specific) (EAR15M16x), EC 1.3.1.9
   15-methyl-trans-hexa-dec-2-enoyl-ACP + proton + Nicotinamide adenine dinucleotide - reduced => 15-methyl-hexa-decanoyl-ACP + Nicotinamide adenine dinucleotide  (cytosol)
   MetaNetX MNXR27718

35. 13-methyl-trans-tetra-dec-2-enoyl-ACPNAD+ oxidoreductase (A-specific) (EAR13M14x), EC 1.3.1.9
   13-methyl-trans-tetra-dec-2-enoyl-ACP + proton + Nicotinamide adenine dinucleotide - reduced => 13-methyl-tetra-decanoyl-ACP + Nicotinamide adenine dinucleotide  (cytosol)
   MetaNetX MNXR27717

36. 11-methyl-trans-dodec-2-enoyl-ACPNAD+ oxidoreductase (A-specific) (EAR11M12x), EC 1.3.1.9
   11-methyl-trans-dodec-2-enoyl-ACP + proton + Nicotinamide adenine dinucleotide - reduced => 11-methyl-dodecanoyl-ACP + Nicotinamide adenine dinucleotide  (cytosol)
   MetaNetX MNXR27716

37. 9-methyl-trans-dec-2-enoyl-ACPNAD+ oxidoreductase (A-specific) (EAR9M10x), EC 1.3.1.9
   9-methyl-trans-dec-2-enoyl-ACP + proton + Nicotinamide adenine dinucleotide - reduced => 9-methyl-decanoyl-ACP + Nicotinamide adenine dinucleotide  (cytosol)
   MetaNetX MNXR27715

38. 7-methyl-trans-oct-2-enoyl-ACPNAD+ oxidoreductase (A-specific) (EAR7M8x), EC 1.3.1.9
   7-methyl-trans-oct-2-enoyl-ACP + proton + Nicotinamide adenine dinucleotide - reduced => 7-methyl-octanoyl-ACP + Nicotinamide adenine dinucleotide  (cytosol)
   MetaNetX MNXR27714

39. 4-methyl-3-oxo-hexanoyl-ACPmalonyl-[acyl-carrier-protein] C-acyltransferase (decarboxylating) (3OAS4M3O6), EC 2.3.1.41
   2-methylbutanoyl-ACP,2-methylbutyryl-ACP + proton + Malonyl-[acyl-carrier protein] => 4-methyl-3-oxo-hexanoyl-ACP + acyl carrier protein + Carbon dioxide  (cytosol)
   Genes: unknown gene and HMPREF0990_RS12220
   MetaNetX MNXR47554

40. 4-methyl-3-oxo-hexanoyl-ACPNADP+ oxidoreductase (3OAR4M6), EC 1.1.1.100
   4-methyl-3-oxo-hexanoyl-ACP + proton + Nicotinamide adenine dinucleotide phosphate - reduced <=> 4-methyl-3-hydroxy-hexanoyl-ACP + Nicotinamide adenine dinucleotide phosphate  (cytosol)
   Genes: HMPREF0990_RS12225 or HMPREF0990_RS12085 or HMPREF0990_RS11870
   MetaNetX MNXR27634

41. 4-methyl-3-hydroxy-hexanoyl-ACP hydro-lyase (3HAD4M6), EC 4.2.1.59
   4-methyl-3-hydroxy-hexanoyl-ACP => 4-methyl-trans-hex-2-enoyl-ACP + Water  (cytosol)
   MetaNetX MNXR27635

42. 4mthex2eACP[c][e]:nad[c]P+ oxidoreductase (A-specific) (EAR4M6), EC 1.3.1.10
   4-methyl-trans-hex-2-enoyl-ACP + proton + Nicotinamide adenine dinucleotide phosphate - reduced => 4-methyl-hexanoyl-ACP + Nicotinamide adenine dinucleotide phosphate  (cytosol)
   MetaNetX MNXR27636

43. 4-methyl-hexanoyl-ACPmalonyl-[acyl-carrier-protein] C-acyltransferase (decarboxylating) (3OAS4M6), EC 2.3.1.41
   4-methyl-hexanoyl-ACP + proton + Malonyl-[acyl-carrier protein] => 6-methyl-3-oxo-octanoyl-ACP + acyl carrier protein + Carbon dioxide  (cytosol)
   Genes: HMPREF0990_RS12220 and unknown gene
   MetaNetX MNXR47555

44. 6-methyl-3-oxo-octanoyl-ACPNADP+ oxidoreductase (3OAR6M8), EC 1.1.1.100
   6-methyl-3-oxo-octanoyl-ACP + proton + Nicotinamide adenine dinucleotide phosphate - reduced <=> 6-methyl-3-hydroxy-octanoyl-ACP + Nicotinamide adenine dinucleotide phosphate  (cytosol)
   Genes: HMPREF0990_RS11870 or HMPREF0990_RS12225 or HMPREF0990_RS12085
   MetaNetX MNXR27638

45. 6-methyl-3-hydroxy-octanoyl-ACP hydro-lyase (3HAD6M8), EC 4.2.1.59
   6-methyl-3-hydroxy-octanoyl-ACP => 6-methyl-trans-oct-2-enoyl-ACP + Water  (cytosol)
   MetaNetX MNXR27639

46. 6mtoct2eACP[c][e]:nad[c]P+ oxidoreductase (A-specific) (EAR6M8), EC 1.3.1.10
   6-methyl-trans-oct-2-enoyl-ACP + proton + Nicotinamide adenine dinucleotide phosphate - reduced => 6-methyl-octanoyl-ACP + Nicotinamide adenine dinucleotide phosphate  (cytosol)
   MetaNetX MNXR27640

47. 6-methyl-octanoyl-ACPmalonyl-[acyl-carrier-protein] C-acyltransferase (decarboxylating) (3OAS6M8), EC 2.3.1.41
   6-methyl-octanoyl-ACP + proton + Malonyl-[acyl-carrier protein] => 8-methyl-3-oxo-decanoyl-ACP + acyl carrier protein + Carbon dioxide  (cytosol)
   Genes: HMPREF0990_RS12220 and unknown gene
   MetaNetX MNXR47556

48. 8-methyl-3-oxo-decanoyl-ACPNADP+ oxidoreductase (3OAR8M10), EC 1.1.1.100
   8-methyl-3-oxo-decanoyl-ACP + proton + Nicotinamide adenine dinucleotide phosphate - reduced <=> 8-methyl-3-hydroxy-decanoyl-ACP + Nicotinamide adenine dinucleotide phosphate  (cytosol)
   Genes: HMPREF0990_RS12085 or HMPREF0990_RS12225 or HMPREF0990_RS11870
   MetaNetX MNXR27642

49. 8-methyl-3-hydroxy-decanoyl-ACP hydro-lyase (3HAD8M10), EC 4.2.1.59
   8-methyl-3-hydroxy-decanoyl-ACP => 8-methyl-trans-dec-2-enoyl-ACP + Water  (cytosol)
   MetaNetX MNXR27643

50. 8mtdec2eACP[c][e]:nad[c]P+ oxidoreductase (A-specific) (EAR8M10), EC 1.3.1.10
   8-methyl-trans-dec-2-enoyl-ACP + proton + Nicotinamide adenine dinucleotide phosphate - reduced => 8-methyl-decanoyl-ACP + Nicotinamide adenine dinucleotide phosphate  (cytosol)
   MetaNetX MNXR27644

51. 8-methyl-decanoyl-ACPmalonyl-[acyl-carrier-protein] C-acyltransferase (decarboxylating) (3OAS8M10), EC 2.3.1.41
   8-methyl-decanoyl-ACP + proton + Malonyl-[acyl-carrier protein] => 10-methyl-3-oxo-dodecanoyl-ACP + acyl carrier protein + Carbon dioxide  (cytosol)
   Genes: unknown gene and HMPREF0990_RS12220
   MetaNetX MNXR47557

52. 10-methyl-3-oxo-dodecanoyl-ACPNADP+ oxidoreductase (3OAR10M12), EC 1.1.1.100
   10-methyl-3-oxo-dodecanoyl-ACP + proton + Nicotinamide adenine dinucleotide phosphate - reduced <=> 10-methyl-3-hydroxy-dodecanoyl-ACP + Nicotinamide adenine dinucleotide phosphate  (cytosol)
   Genes: HMPREF0990_RS12225 or HMPREF0990_RS12085 or HMPREF0990_RS11870
   MetaNetX MNXR27646

53. 10-methyl-3-hydroxy-dodecanoyl-ACP hydro-lyase (3HAD10M12), EC 4.2.1.59
   10-methyl-3-hydroxy-dodecanoyl-ACP => 10-methyl-trans-dodec-2-enoyl-ACP + Water  (cytosol)
   MetaNetX MNXR27647

54. 10mtddec2eACP[c][e]:nad[c]P+ oxidoreductase (A-specific) (EAR10M12), EC 1.3.1.10
   10-methyl-trans-dodec-2-enoyl-ACP + proton + Nicotinamide adenine dinucleotide phosphate - reduced => 10-methyl-dodecanoyl-ACP + Nicotinamide adenine dinucleotide phosphate  (cytosol)
   MetaNetX MNXR27648

55. 10-methyl-dodecanoyl-ACPmalonyl-[acyl-carrier-protein] C-acyltransferase (decarboxylating) (3OAS10M12), EC 2.3.1.41
   10-methyl-dodecanoyl-ACP + proton + Malonyl-[acyl-carrier protein] => 12-methyl-3-oxo-tetra-decanoyl-ACP + acyl carrier protein + Carbon dioxide  (cytosol)
   Genes: HMPREF0990_RS12220 and unknown gene
   MetaNetX MNXR47558

56. 12-methyl-3-oxo-tetra-decanoyl-ACPNADP+ oxidoreductase (3OAR12M14), EC 1.1.1.100
   12-methyl-3-oxo-tetra-decanoyl-ACP + proton + Nicotinamide adenine dinucleotide phosphate - reduced <=> 12-methyl-3-hydroxy-tetra-decanoyl-ACP + Nicotinamide adenine dinucleotide phosphate  (cytosol)
   Genes: HMPREF0990_RS11870 or HMPREF0990_RS12225 or HMPREF0990_RS12085
   MetaNetX MNXR27650

57. 12-methyl-3-hydroxy-tetra-decanoyl-ACP hydro-lyase (3HAD12M14), EC 4.2.1.59
   12-methyl-3-hydroxy-tetra-decanoyl-ACP => 12-methyl-trans-tetra-dec-2-enoyl-ACP + Water  (cytosol)
   MetaNetX MNXR27651

58. 12mtmrs2eACP[c][e]:nad[c]P+ oxidoreductase (A-specific) (EAR12M14), EC 1.3.1.10
   12-methyl-trans-tetra-dec-2-enoyl-ACP + proton + Nicotinamide adenine dinucleotide phosphate - reduced => 12-methyl-tetra-decanoyl-ACP + Nicotinamide adenine dinucleotide phosphate  (cytosol)
   MetaNetX MNXR27652

59. 12-methyl-tetra-decanoyl-ACPmalonyl-[acyl-carrier-protein] C-acyltransferase (decarboxylating) (3OAS12M14), EC 2.3.1.41
   12-methyl-tetra-decanoyl-ACP + proton + Malonyl-[acyl-carrier protein] => 14-methyl-3-oxo-hexa-decanoyl-ACP + acyl carrier protein + Carbon dioxide  (cytosol)
   Genes: unknown gene and HMPREF0990_RS12220
   MetaNetX MNXR47559

60. 14-methyl-3-oxo-hexa-decanoyl-ACPNADP+ oxidoreductase (3OAR14M16), EC 1.1.1.100
   14-methyl-3-oxo-hexa-decanoyl-ACP + proton + Nicotinamide adenine dinucleotide phosphate - reduced <=> 14-methyl-3-hydroxy-hexa-decanoyl-ACP + Nicotinamide adenine dinucleotide phosphate  (cytosol)
   Genes: HMPREF0990_RS12225 or HMPREF0990_RS12085 or HMPREF0990_RS11870
   MetaNetX MNXR27654

61. 14-methyl-3-hydroxy-hexa-decanoyl-ACP hydro-lyase (3HAD14M16), EC 4.2.1.59
   14-methyl-3-hydroxy-hexa-decanoyl-ACP => 14-methyl-trans-hexa-dec-2-enoyl-ACP + Water  (cytosol)
   MetaNetX MNXR27655

62. 14mtpalm2eACP[c][e]:nad[c]P+ oxidoreductase (A-specific) (EAR14M16), EC 1.3.1.10
   14-methyl-trans-hexa-dec-2-enoyl-ACP + proton + Nicotinamide adenine dinucleotide phosphate - reduced => 14-methyl-hexa-decanoyl-ACP + Nicotinamide adenine dinucleotide phosphate  (cytosol)
   MetaNetX MNXR27656

63. 12-methyl-trans-tetra-dec-2-enoyl-ACPNAD+ oxidoreductase (A-specific) (EAR12M14x), EC 1.3.1.9
   12-methyl-trans-tetra-dec-2-enoyl-ACP + proton + Nicotinamide adenine dinucleotide - reduced => 12-methyl-tetra-decanoyl-ACP + Nicotinamide adenine dinucleotide  (cytosol)
   MetaNetX MNXR27711

64. 8-methyl-trans-dec-2-enoyl-ACPNAD+ oxidoreductase (A-specific) (EAR8M10x), EC 1.3.1.9
   8-methyl-trans-dec-2-enoyl-ACP + proton + Nicotinamide adenine dinucleotide - reduced => 8-methyl-decanoyl-ACP + Nicotinamide adenine dinucleotide  (cytosol)
   MetaNetX MNXR27709

65. 6-methyl-trans-oct-2-enoyl-ACPNAD+ oxidoreductase (A-specific) (EAR6M8x), EC 1.3.1.9
   6-methyl-trans-oct-2-enoyl-ACP + proton + Nicotinamide adenine dinucleotide - reduced => 6-methyl-octanoyl-ACP + Nicotinamide adenine dinucleotide  (cytosol)
   MetaNetX MNXR27708

66. 4-methyl-trans-hex-2-enoyl-ACPNAD+ oxidoreductase (A-specific) (EAR4M6x), EC 1.3.1.9
   4-methyl-trans-hex-2-enoyl-ACP + proton + Nicotinamide adenine dinucleotide - reduced => 4-methyl-hexanoyl-ACP + Nicotinamide adenine dinucleotide  (cytosol)
   MetaNetX MNXR27707

67. 4-methyl-pentanoyl-ACPmalonyl-[acyl-carrier-protein] C-acyltransferase (decarboxylating) (3OAS4M5), EC 2.3.1.41
   4-methyl-pentanoyl-ACP + proton + Malonyl-[acyl-carrier protein] => 6-methyl-3-oxo-heptanoyl-ACP + acyl carrier protein + Carbon dioxide  (cytosol)
   Genes: HMPREF0990_RS12220 and unknown gene
   MetaNetX MNXR47569

68. 6-methyl-3-oxo-heptanoyl-ACPNADP+ oxidoreductase (3OAR6M7), EC 1.1.1.100
   6-methyl-3-oxo-heptanoyl-ACP + proton + Nicotinamide adenine dinucleotide phosphate - reduced <=> 6-methyl-3-hydroxy-heptanoyl-ACP + Nicotinamide adenine dinucleotide phosphate  (cytosol)
   Genes: HMPREF0990_RS12085 or HMPREF0990_RS12225 or HMPREF0990_RS11870
   MetaNetX MNXR27688

69. 6-methyl-3-hydroxy-heptanoyl-ACP hydro-lyase (3HAD6M7), EC 4.2.1.59
   6-methyl-3-hydroxy-heptanoyl-ACP => 6-methyl-trans-hept-2-enoyl-ACP + Water  (cytosol)
   Genes: 411460.6.peg.945
   MetaNetX MNXR27689

70. 6-methyl-heptanoyl-ACPmalonyl-[acyl-carrier-protein] C-acyltransferase (decarboxylating) (3OAS6M7), EC 2.3.1.41
   6-methyl-heptanoyl-ACP + proton + Malonyl-[acyl-carrier protein] => 8-methyl-3-oxo-nonanoyl-ACP + acyl carrier protein + Carbon dioxide  (cytosol)
   Genes: HMPREF0990_RS12220 and unknown gene
   MetaNetX MNXR47570

71. 8-methyl-3-oxo-nonanoyl-ACPNADP+ oxidoreductase (3OAR8M9), EC 1.1.1.100
   8-methyl-3-oxo-nonanoyl-ACP + proton + Nicotinamide adenine dinucleotide phosphate - reduced <=> 8-methyl-3-hydroxy-nonanoyl-ACP + Nicotinamide adenine dinucleotide phosphate  (cytosol)
   Genes: HMPREF0990_RS12225 or HMPREF0990_RS12085 or HMPREF0990_RS11870
   MetaNetX MNXR27692

72. 8-methyl-3-hydroxy-nonanoyl-ACP hydro-lyase (3HAD8M9), EC 4.2.1.59
   8-methyl-3-hydroxy-nonanoyl-ACP => 8-methyl-trans-non-2-enoyl-ACP + Water  (cytosol)
   Genes: 411460.6.peg.945
   MetaNetX MNXR27693

73. 8-methyl-nonanoyl-ACPmalonyl-[acyl-carrier-protein] C-acyltransferase (decarboxylating) (3OAS8M9), EC 2.3.1.41
   8-methyl-nonanoyl-ACP + proton + Malonyl-[acyl-carrier protein] => 10-methyl-3-oxo-undecanoyl-ACP + acyl carrier protein + Carbon dioxide  (cytosol)
   Genes: HMPREF0990_RS12220 and unknown gene
   MetaNetX MNXR47571

74. 10-methyl-3-oxo-undecanoyl-ACPNADP+ oxidoreductase (3OAR10M11), EC 1.1.1.100
   10-methyl-3-oxo-undecanoyl-ACP + proton + Nicotinamide adenine dinucleotide phosphate - reduced <=> 10-methyl-3-hydroxy-undecanoyl-ACP + Nicotinamide adenine dinucleotide phosphate  (cytosol)
   Genes: HMPREF0990_RS11870 or HMPREF0990_RS12085 or HMPREF0990_RS12225
   MetaNetX MNXR27696

75. 10-methyl-3-hydroxy-undecanoyl-ACP hydro-lyase (3HAD10M11), EC 4.2.1.59
   10-methyl-3-hydroxy-undecanoyl-ACP => 10-methyl-trans-undec-2-enoyl-ACP + Water  (cytosol)
   Genes: 411460.6.peg.945
   MetaNetX MNXR27697

Genes: HMPREF0990_RS11870, HMPREF0990_RS12085, HMPREF0990_RS12225, HMPREF0990_RS12220, 411460.6.peg.945